A KEGG organism pathway
Organism: Rhodococcus sp. WMMA185 (Prokaryotes > Bacteria > Actinomycetota > Rhodococcus) (part 2 of 3)
Genes are placed on KEGG's reference pathway by orthology. The organism may not use every step.

Reaction sequence 17
(5) Maltodextrin <=> 1-alpha-D-[(1->4)-alpha-D-Glucosyl](n-1)-alpha-D-glucopyranoside (R01824, EC 5.4.99.15). Catalysed by (1->4)-alpha-D-glucan 1-alpha-D-glucosylmutase: BFN03_09355.
(6) 1-alpha-D-[(1->4)-alpha-D-Glucosyl](n-1)-alpha-D-glucopyranoside <=> alpha,alpha-Trehalose. 1-alpha-D-[(1->4)-alpha-D-Glucosyl](n-1)-alpha-D-glucopyranoside + H2O <=> alpha,alpha-Trehalose + Maltodextrin (R11256, EC 3.2.1.141). Catalysed by maltooligosyltrehalose trehalohydrolase: BFN03_09380.

Reaction sequence 18 (genes listed for only part of it)
(1) L-Aspartate <=> 4-Phospho-L-aspartate. Reaction R00480. No gene is listed for this step.
(2) 4-Phospho-L-aspartate <=> L-Aspartate 4-semialdehyde. Reaction R02291 (BFN03_16255), as in step 2 of reaction sequence 16.
(3) L-Aspartate 4-semialdehyde <=> (2S,4S)-4-Hydroxy-2,3,4,5-tetrahydrodipicolinate. L-Aspartate 4-semialdehyde + Pyruvate <=> (2S,4S)-4-Hydroxy-2,3,4,5-tetrahydrodipicolinate + H2O (R10147, EC 4.3.3.7). Catalysed by 4-hydroxy-tetrahydrodipicolinate synthase: BFN03_06095, BFN03_18970.
(4) (2S,4S)-4-Hydroxy-2,3,4,5-tetrahydrodipicolinate <=> 2,3,4,5-Tetrahydrodipicolinate. Reaction R04198 or R04199. No gene is listed for this step.
(5) 2,3,4,5-Tetrahydrodipicolinate <=> LL-2,6-Diaminoheptanedioate. Reaction R07613. No gene is listed for this step.
(6) LL-2,6-Diaminoheptanedioate <=> meso-2,6-Diaminoheptanedioate (R02735, EC 5.1.1.7). Catalysed by diaminopimelate epimerase: BFN03_06250.
(7) meso-2,6-Diaminoheptanedioate <=> L-Lysine. meso-2,6-Diaminoheptanedioate <=> L-Lysine + CO2 (R00451, EC 4.1.1.20). Catalysed by diaminopimelate decarboxylase: BFN03_11260.

Reaction sequence 19
(1) Chorismate <=> Prephenate (R01715, EC 5.4.99.5). Catalysed by chorismate mutase: BFN03_01465, BFN03_17855.
(2) Prephenate <=> Phenylpyruvate. Prephenate <=> Phenylpyruvate + H2O + CO2 (R01373, EC 4.2.1.51). Catalysed by prephenate dehydratase: BFN03_17245.
(3) Phenylpyruvate <=> L-Phenylalanine. L-Phenylalanine + 2-Oxoglutarate <=> Phenylpyruvate + L-Glutamate (R00694, EC 2.6.1.9). Catalysed by histidinol-phosphate aminotransferase: BFN03_09220, BFN03_10120, BFN03_16810.

Reaction sequence 20
(1) Dimethylallyl diphosphate + Isopentenyl diphosphate <=> Geranyl diphosphate. Dimethylallyl diphosphate + Isopentenyl diphosphate <=> Diphosphate + Geranyl diphosphate (R01658, EC 2.5.1.1). Catalysed by geranylgeranyl diphosphate synthase, type I: BFN03_09595.
(2) Geranyl diphosphate + Isopentenyl diphosphate <=> trans,trans-Farnesyl diphosphate. Geranyl diphosphate + Isopentenyl diphosphate <=> Diphosphate + trans,trans-Farnesyl diphosphate (R02003, EC 2.5.1.10). Catalysed by geranylgeranyl diphosphate synthase, type I: BFN03_09595.
(3) trans,trans-Farnesyl diphosphate + Isopentenyl diphosphate <=> Geranylgeranyl diphosphate. trans,trans-Farnesyl diphosphate + Isopentenyl diphosphate <=> Diphosphate + Geranylgeranyl diphosphate (R02061, EC 2.5.1.29). Catalysed by geranylgeranyl diphosphate synthase, type I: BFN03_09595.

Reaction sequence 21 (genes listed for only part of it)
(1) L-Glutamate + L-Cysteine => gamma-L-Glutamyl-L-cysteine. ATP + L-Glutamate + L-Cysteine <=> ADP + Orthophosphate + gamma-L-Glutamyl-L-cysteine (R00894, EC 6.3.2.2). Catalysed by glutamate---cysteine ligase: BFN03_01850.
(2) New starting compound: L-Histidine => Hercynine. L-Histidine + 3 S-Adenosyl-L-methionine + H+ <=> Hercynine + 3 S-Adenosyl-L-homocysteine (R01169, EC 2.1.1.44). Catalysed by L-histidine Nalpha-methyltransferase: BFN03_01865.
(3) gamma-L-Glutamyl-L-cysteine + Hercynine => gamma-L-Glutamyl-S-(hercyn-2-yl)-L-cysteine S-oxide. Hercynine + gamma-L-Glutamyl-L-cysteine + Oxygen <=> gamma-L-Glutamyl-S-(hercyn-2-yl)-L-cysteine S-oxide + H2O (R11013, EC 1.14.99.50). Catalysed by gamma-glutamyl hercynylcysteine S-oxide synthase: BFN03_01855.
(4) gamma-L-Glutamyl-S-(hercyn-2-yl)-L-cysteine S-oxide => S-(Hercyn-2-yl)-L-cysteine S-oxide. gamma-L-Glutamyl-S-(hercyn-2-yl)-L-cysteine S-oxide + H2O <=> S-(Hercyn-2-yl)-L-cysteine S-oxide + L-Glutamate (R11021, EC 3.5.1.118). Catalysed by gamma-glutamyl hercynylcysteine S-oxide hydrolase: BFN03_01860.
(5) S-(Hercyn-2-yl)-L-cysteine S-oxide => Ergothioneine. Reaction R11023. No gene is listed for this step.

Further reactions
- 3-Oxo-OPC8-CoA <=> OPC6-CoA. OPC6-CoA + Acetyl-CoA <=> CoA + 3-Oxo-OPC8-CoA (R07891, EC 2.3.1.16). Catalysed by acetyl-CoA acyltransferase: BFN03_06585.
- 3-Oxo-OPC6-CoA <=> OPC4-CoA. OPC4-CoA + Acetyl-CoA <=> CoA + 3-Oxo-OPC6-CoA (R07895, EC 2.3.1.16). Catalysed by acetyl-CoA acyltransferase: BFN03_06585.
- 3-Oxo-OPC4-CoA <=> (+)-7-Isojasmonic acid CoA. (+)-7-Isojasmonic acid CoA + Acetyl-CoA <=> CoA + 3-Oxo-OPC4-CoA (R07899, EC 2.3.1.16). Catalysed by acetyl-CoA acyltransferase: BFN03_06585.
- Acetyl-CoA <=> Acetoacetyl-CoA. 2 Acetyl-CoA <=> CoA + Acetoacetyl-CoA (R00238, EC 2.3.1.16, 2.3.1.9). Catalysed by acetyl-CoA C-acetyltransferase: BFN03_00805, BFN03_02075, BFN03_03375, BFN03_10700, BFN03_14710, BFN03_14730, BFN03_15040, BFN03_17480; acetyl-CoA acyltransferase: BFN03_06585.
- 2-Phosphoglycolate <=> Glycolate. 2-Phosphoglycolate + H2O <=> Glycolate + Orthophosphate (R01334, EC 3.1.3.18). Catalysed by phosphoglycolate phosphatase: BFN03_10125.
- Glycolate + Oxygen <=> Glyoxylate + Hydrogen peroxide (R00475, EC 1.1.3.15). Catalysed by glycolate dehydrogenase FAD-linked subunit: BFN03_07195, BFN03_11665.
- Hydrogen peroxide <=> Oxygen. 2 Hydrogen peroxide <=> Oxygen + 2 H2O (R00009, EC 1.11.1.6). Catalysed by catalase: BFN03_10835.
- Glycine <=> L-Serine. 5,10-Methylenetetrahydrofolate + Glycine + H2O <=> Tetrahydrofolate + L-Serine (R00945, EC 2.1.2.1). Catalysed by glycine hydroxymethyltransferase: BFN03_02190.
- Glycine <=> Ammonia. Glycine + Tetrahydrofolate + NAD+ <=> 5,10-Methylenetetrahydrofolate + Ammonia + CO2 + NADH + H+ (R01221, EC 1.4.1.27). Catalysed by glycine cleavage system P protein (glycine dehydrogenase): BFN03_08595; dihydrolipoyl dehydrogenase: BFN03_13025, BFN03_19060; glycine cleavage system T protein (aminomethyltransferase): BFN03_19140.
- 2-Polyprenyl-6-hydroxyphenol <=> 2-Polyprenyl-6-methoxyphenol. 2-Polyprenyl-6-hydroxyphenol + S-Adenosyl-L-methionine <=> 2-Polyprenyl-6-methoxyphenol + S-Adenosyl-L-homocysteine (R08769, EC 2.1.1.222). Catalysed by 2-polyprenyl-6-hydroxyphenyl methylase / 3-demethylubiquinone-9 3-methyltransferase: BFN03_00525.
- 2-Methoxy-6-all-trans-polyprenyl-1,4-benzoquinol <=> 5-Methoxy-2-methyl-3-(all-trans-polyprenyl)benzene-1,4-diol. S-Adenosyl-L-methionine + 2-Methoxy-6-all-trans-polyprenyl-1,4-benzoquinol <=> S-Adenosyl-L-homocysteine + 5-Methoxy-2-methyl-3-(all-trans-polyprenyl)benzene-1,4-diol (R09737, EC 2.1.1.201). Catalysed by demethylmenaquinone methyltransferase / 2-methoxy-6-polyprenyl-1,4-benzoquinol methylase: BFN03_12395.
- 3-Demethylubiquinol <=> Ubiquinol. S-Adenosyl-L-methionine + 3-Demethylubiquinol <=> S-Adenosyl-L-homocysteine + Ubiquinol (R12657, EC 2.1.1.64). Catalysed by 2-polyprenyl-6-hydroxyphenyl methylase / 3-demethylubiquinone-9 3-methyltransferase: BFN03_00525.
- D-Mannose 6-phosphate <=> D-Mannose 1-phosphate (R01818, EC 5.4.2.8). Catalysed by phosphomannomutase: BFN03_04485.
- D-Mannose 1-phosphate <=> GDP-mannose. GTP + D-Mannose 1-phosphate <=> Diphosphate + GDP-mannose (R00885, EC 2.7.7.13). Catalysed by mannose-1-phosphate guanylyltransferase: BFN03_04450.
- Anthraniloyl-CoA <=> 2-Methylquinolin-4-ol. Anthraniloyl-CoA + 2 Malonyl-CoA <=> 2-Methylquinolin-4-ol + 3 CO2 + 3 CoA (R12049, EC 2.3.1.-). Catalysed by acyl carrier protein: BFN03_15745.
- Indoleglycerol phosphate <=> Indole. Indoleglycerol phosphate <=> Indole + D-Glyceraldehyde 3-phosphate (R02340, EC 4.2.1.20). Catalysed by tryptophan synthase alpha chain: BFN03_09150; tryptophan synthase beta chain: BFN03_09155.
- L-Methionine <=> S-Adenosyl-L-methionine. Orthophosphate + Diphosphate + S-Adenosyl-L-methionine <=> ATP + L-Methionine + H2O (R00177, EC 2.5.1.6). Catalysed by S-adenosylmethionine synthetase: BFN03_07355.
- L-4-Hydroxyphenylglycine + L-Arginine + L-Serine <=> Nocardicin G. 5 ATP + 3 L-4-Hydroxyphenylglycine + L-Arginine + L-Serine + H2O <=> 5 AMP + 5 Diphosphate + Nocardicin G + L-4-Hydroxyphenylglycyl-L-arginine (R10880). Catalysed by MbtH protein: BFN03_14555.
- Fe-coproporphyrin III <=> Heme. Fe-coproporphyrin III + 2 Hydrogen peroxide <=> Heme + 2 CO2 + 4 H2O (R11522, EC 1.3.98.5). Catalysed by hydrogen peroxide-dependent heme synthase: BFN03_06615.
- L-Arogenate <=> L-Phenylalanine. L-Arogenate <=> L-Phenylalanine + H2O + CO2 (R00691, EC 4.2.1.51). Catalysed by prephenate dehydratase: BFN03_17245.
- trans,trans-Farnesyl diphosphate <=> di-trans,poly-cis-Undecaprenyl diphosphate. trans,trans-Farnesyl diphosphate + 8 Isopentenyl diphosphate <=> di-trans,poly-cis-Undecaprenyl diphosphate + 8 Diphosphate (R06447, EC 2.5.1.31). Catalysed by undecaprenyl diphosphate synthase: BFN03_10290.
- Acyl-carrier protein + Malonyl-CoA <=> Malonyl-[acyl-carrier protein]. Malonyl-CoA + Acyl-carrier protein <=> CoA + Malonyl-[acyl-carrier protein] (R01626, EC 2.3.1.39). Catalysed by [acyl-carrier-protein] S-malonyltransferase: BFN03_10185.
- Links Long-chain acyl-[acyl-carrier protein] + Malonyl-[acyl-carrier protein] and Acyl-carrier protein + Long-chain 3-oxoacyl-[acyl-carrier protein]. Long-chain acyl-[acyl-carrier protein] + Malonyl-[acyl-carrier protein] <=> Long-chain 3-oxoacyl-[acyl-carrier protein] + CO2 + Acyl-carrier protein (R13258, EC 2.3.1.293). Catalysed by meromycolic acid 3-oxoacyl-[acyl-carrier protein] synthase I: BFN03_10195.
- Links Very-long-chain acyl-[acyl-carrier protein] + Malonyl-[acyl-carrier protein] and Acyl-carrier protein + Very-long-chain 3-oxoacyl-[acyl-carrier protein]. Very-long-chain acyl-[acyl-carrier protein] + Malonyl-[acyl-carrier protein] <=> Very-long-chain 3-oxoacyl-[acyl-carrier protein] + CO2 + Acyl-carrier protein (R13262, EC 2.3.1.293). Catalysed by meromycolic acid 3-oxoacyl-[acyl-carrier protein] synthase I: BFN03_10195.
- Ultra-long-chain mono-unsaturated acyl-[acyl-carrier protein] + Malonyl-[acyl-carrier protein] <=> Ultra-long-chain mono-unsaturated 3-oxo-fatty acyl-[acyl-carrier protein]. Ultra-long-chain mono-unsaturated acyl-[acyl-carrier protein] + Malonyl-[acyl-carrier protein] <=> Ultra-long-chain mono-unsaturated 3-oxo-fatty acyl-[acyl-carrier protein] + CO2 + Acyl-carrier protein (R13266, EC 2.3.1.293). Catalysed by meromycolic acid 3-oxoacyl-[acyl-carrier protein] synthase I: BFN03_10195.
- Ultra-long-chain mono-unsaturated 3-oxo-fatty acyl-[acyl-carrier protein] <=> Ultra-long-chain mono-unsaturated (3R)-3-hydroxyacyl-[acyl-carrier protein]. Ultra-long-chain mono-unsaturated (3R)-3-hydroxyacyl-[acyl-carrier protein] + NADP+ <=> Ultra-long-chain mono-unsaturated 3-oxo-fatty acyl-[acyl-carrier protein] + NADPH + H+ (R13267, EC 1.1.1.-). Catalysed by meromycolic acid 3-oxoacyl-[acyl-carrier protein] reductase: BFN03_07660.
- Ultra-long-chain mono-unsaturated trans-2-enoyl-[acyl-carrier protein] <=> Ultra-long-chain mono-unsaturated acyl-[acyl-carrier protein]. Ultra-long-chain mono-unsaturated acyl-[acyl-carrier protein] + NAD+ <=> Ultra-long-chain mono-unsaturated trans-2-enoyl-[acyl-carrier protein] + NADH + H+ (R13269, EC 1.3.1.118). Catalysed by meromycolic acid enoyl-[acyl-carrier protein] reductase: BFN03_07665.
- Ultra-long-chain di-unsaturated 3-oxo-fatty acyl-[acyl-carrier protein] <=> Ultra-long-chain di-unsaturated (3R)-3-hydroxyacyl-[acyl-carrier protein]. Ultra-long-chain di-unsaturated (3R)-3-hydroxyacyl-[acyl-carrier protein] + NADP+ <=> Ultra-long-chain di-unsaturated 3-oxo-fatty acyl-[acyl-carrier protein] + NADPH + H+ (R13271, EC 1.1.1.-). Catalysed by meromycolic acid 3-oxoacyl-[acyl-carrier protein] reductase: BFN03_07660.
- Ultra-long-chain di-unsaturated trans-2-enoyl-[acyl-carrier protein] <=> Ultra-long-chain di-unsaturated acyl-[acyl-carrier protein]. Ultra-long-chain di-unsaturated acyl-[acyl-carrier protein] + NAD+ <=> Ultra-long-chain di-unsaturated trans-2-enoyl-[acyl-carrier protein] + NADH + H+ (R13273, EC 1.3.1.118). Catalysed by meromycolic acid enoyl-[acyl-carrier protein] reductase: BFN03_07665.
- Acetyl-CoA <=> Malonyl-CoA. ATP + Acetyl-CoA + HCO3- <=> ADP + Orthophosphate + Malonyl-CoA (R00742, EC 6.4.1.2). Catalysed by acetyl-CoA carboxylase biotin carboxyl carrier protein: BFN03_04625; acetyl-CoA/propionyl-CoA carboxylase carboxyl transferase subunit: BFN03_10200.
- Acetaldehyde <=> Acetate. Acetaldehyde + NAD+ + H2O <=> Acetate + NADH + H+ (R00710, EC 1.2.1.3). Catalysed by aldehyde dehydrogenase (NAD+): BFN03_00735, BFN03_11920.
- Acetate <=> Acetyl-CoA. ATP + Acetate + CoA <=> AMP + Diphosphate + Acetyl-CoA (R00235, EC 6.2.1.1). Catalysed by acetyl-CoA synthetase: BFN03_15765, BFN03_16060.
- Propanoyl-CoA + Acetyl-CoA <=> 2-Methylacetoacetyl-CoA. Propanoyl-CoA + Acetyl-CoA <=> CoA + 2-Methylacetoacetyl-CoA (R00927, EC 2.3.1.16). Catalysed by acetyl-CoA acyltransferase: BFN03_06585.
- cis-beta-D-Glucosyl-2-hydroxycinnamate <=> cis-2-Hydroxycinnamate. cis-beta-D-Glucosyl-2-hydroxycinnamate + H2O <=> cis-2-Hydroxycinnamate + D-Glucose (R04998, EC 3.2.1.21). Catalysed by beta-glucosidase: BFN03_12495; beta-glucosidase: BFN03_15560.
- Acetaldehyde <=> Acetate. Acetaldehyde + NADP+ + H2O <=> Acetate + NADPH + H+ (R00711, EC 1.2.1.5, 1.2.1.-). Catalysed by aldehyde dehydrogenase (NAD(P)+): BFN03_11900; aldehyde dehydrogenase: BFN03_03265.
- Malonyl-CoA <=> Dodecanoyl-[acyl-carrier protein]. Malonyl-CoA + Acetyl-CoA <=> Dodecanoyl-[acyl-carrier protein] (R11671). Catalysed by 3-oxoacyl-[acyl-carrier protein] reductase: BFN03_00800, BFN03_07155, BFN03_11325, BFN03_14050, BFN03_14930, BFN03_15050; [acyl-carrier-protein] S-malonyltransferase: BFN03_10185.
- Pyruvate <=> Phosphoenolpyruvate. ATP + Pyruvate + H2O <=> AMP + Phosphoenolpyruvate + Orthophosphate (R00199, EC 2.7.9.2). Catalysed by pyruvate, water dikinase: BFN03_08000.
- Pyruvate <=> Phosphoenolpyruvate. ATP + Pyruvate <=> ADP + Phosphoenolpyruvate (R00200, EC 2.7.1.40). Catalysed by pyruvate kinase: BFN03_09125.
- Pyruvate <=> Acetyl-CoA. Pyruvate + CoA + NAD+ <=> Acetyl-CoA + CO2 + NADH + H+ (R00209, EC 1.2.1.104). Catalysed by pyruvate dehydrogenase E1 component subunit alpha: BFN03_15760; pyruvate dehydrogenase E1 component subunit beta: BFN03_15755; pyruvate dehydrogenase E1 component: BFN03_10175; dihydrolipoyl dehydrogenase: BFN03_13025, BFN03_19060; pyruvate dehydrogenase E2 component (dihydrolipoyllysine-residue acetyltransferase): BFN03_09950, BFN03_15750.
- Pyruvate <=> Acetyl-CoA. 2 Reduced ferredoxin + Acetyl-CoA + CO2 + 2 H+ <=> 2 Oxidized ferredoxin + Pyruvate + CoA (R01196, EC 1.2.7.11). Catalysed by 2-oxoglutarate/2-oxoacid ferredoxin oxidoreductase subunit alpha: BFN03_00175; 2-oxoglutarate/2-oxoacid ferredoxin oxidoreductase subunit beta: BFN03_00180.
- Oxaloacetate <=> Phosphoenolpyruvate. GTP + Oxaloacetate <=> GDP + Phosphoenolpyruvate + CO2 (R00431, EC 4.1.1.32). Catalysed by phosphoenolpyruvate carboxykinase (GTP): BFN03_00730.
- Oxaloacetate <=> Phosphoenolpyruvate. ITP + Oxaloacetate <=> IDP + Phosphoenolpyruvate + CO2 (R00726, EC 4.1.1.32). Catalysed by phosphoenolpyruvate carboxykinase (GTP): BFN03_00730.
- Sinapyl alcohol <=> Syringyl lignin (R03919, EC 1.11.1.21). Catalysed by catalase-peroxidase: BFN03_00965.
- L-Tyrosine <=> 3-(4-Hydroxyphenyl)pyruvate. L-Tyrosine + 2-Oxoglutarate <=> 3-(4-Hydroxyphenyl)pyruvate + L-Glutamate (R00734, EC 2.6.1.9). Catalysed by histidinol-phosphate aminotransferase: BFN03_09220, BFN03_10120, BFN03_16810.
- Coniferyl alcohol <=> Guaiacyl lignin (R02596, EC 1.11.1.21). Catalysed by catalase-peroxidase: BFN03_00965.
- 4-Coumaryl alcohol <=> p-Hydroxyphenyl lignin (R04007, EC 1.11.1.21). Catalysed by catalase-peroxidase: BFN03_00965.
- Isopentenyl diphosphate + Geranyl diphosphate <=> 2-cis,6-trans-Farnesyl diphosphate. Geranyl diphosphate + Isopentenyl diphosphate <=> 2-cis,6-trans-Farnesyl diphosphate + Diphosphate (R08528, EC 2.5.1.68). Catalysed by short-chain Z-isoprenyl diphosphate synthase: BFN03_02175.
- Dimethylallyl diphosphate <=> tRNA containing 6-isopentenyladenosine. Dimethylallyl diphosphate + tRNA adenine <=> Diphosphate + tRNA containing 6-isopentenyladenosine (R01122, EC 2.5.1.75). Catalysed by tRNA dimethylallyltransferase: BFN03_06245.
- Dimethylallyl diphosphate <=> 1-Hydroxy-2-methyl-2-butenyl 4-diphosphate. Dimethylallyl diphosphate + 2 Oxidized ferredoxin + H2O <=> 1-Hydroxy-2-methyl-2-butenyl 4-diphosphate + 2 Reduced ferredoxin + 2 H+ (R08210, EC 1.17.7.4). Catalysed by 4-hydroxy-3-methylbut-2-en-1-yl diphosphate reductase: BFN03_02265.
- Menaquinone <=> Menaquinol. Menaquinone + H+ + NADH <=> Menaquinol + NAD+ (R02964, EC 1.6.5.2). Catalysed by NAD(P)H dehydrogenase (quinone): BFN03_17620.
- Phylloquinol <=> Phylloquinone. Phylloquinone + NADH + H+ <=> Phylloquinol + NAD+ (R03816, EC 1.6.5.2). Catalysed by NAD(P)H dehydrogenase (quinone): BFN03_17620.
- L-Valine <=> 3-Methyl-2-oxobutanoic acid. L-Valine + Pyruvate <=> 3-Methyl-2-oxobutanoic acid + L-Alanine (R01215, EC 2.6.1.66). Catalysed by alanine-synthesizing transaminase: BFN03_01170.
- L-Valine <=> 3-Methyl-2-oxobutanoic acid. L-Valine + H2O + NAD+ <=> 3-Methyl-2-oxobutanoic acid + Ammonia + NADH + H+ (R01434, EC 1.4.1.23). Catalysed by valine dehydrogenase (NAD+): BFN03_11755.
- 2-Oxoglutarate <=> Succinyl-CoA. 2 Reduced ferredoxin + Succinyl-CoA + CO2 + 2 H+ <=> 2 Oxidized ferredoxin + 2-Oxoglutarate + CoA (R01197, EC 1.2.7.11, 1.2.7.3). Catalysed by 2-oxoglutarate/2-oxoacid ferredoxin oxidoreductase subunit alpha: BFN03_00175; 2-oxoglutarate/2-oxoacid ferredoxin oxidoreductase subunit beta: BFN03_00180.
- 2-Oxoglutarate <=> Succinyl-CoA. 2-Oxoglutarate + CoA + NAD+ <=> Succinyl-CoA + CO2 + NADH + H+ (R08549, EC 1.2.1.105). Catalysed by dihydrolipoyl dehydrogenase: BFN03_13025, BFN03_19060; multifunctional 2-oxoglutarate metabolism enzyme: kgd (BFN03_02900).
- L-Glutamate <=> 2-Oxoglutarate. 2 L-Glutamate + NADP+ <=> L-Glutamine + 2-Oxoglutarate + NADPH + H+ (R00114, EC 1.4.1.13). Catalysed by glutamate synthase (NADPH) large chain: BFN03_09135, BFN03_17710; glutamate synthase (NADPH) small chain: gltD (BFN03_17705).
- L-Glutamate <=> N-Acetyl-L-glutamate. Acetyl-CoA + L-Glutamate <=> CoA + N-Acetyl-L-glutamate (R00259, EC 2.3.1.1). Catalysed by amino-acid N-acetyltransferase: BFN03_06125; glutamate N-acetyltransferase / amino-acid N-acetyltransferase: BFN03_08855; N-acetylglutamate synthase: BFN03_13190.
- N-Acetyl-L-glutamate <=> N-Acetyl-L-glutamate 5-phosphate. ATP + N-Acetyl-L-glutamate <=> ADP + N-Acetyl-L-glutamate 5-phosphate (R02649, EC 2.7.2.8). Catalysed by acetylglutamate kinase: BFN03_08850.
- L-Glutamate + L-Aspartate 4-semialdehyde <=> 2-Oxoglutarate + L-2,4-Diaminobutanoate (R06977, EC 2.6.1.76). Catalysed by diaminobutyrate-2-oxoglutarate transaminase: BFN03_10570.
- Uroporphyrinogen I <=> Coproporphyrinogen I. Uroporphyrinogen I <=> Coproporphyrinogen I + 4 CO2 (R04972, EC 4.1.1.37). Catalysed by uroporphyrinogen decarboxylase: BFN03_06605.
- Protoporphyrin <=> Magnesium protoporphyrin. ATP + Protoporphyrin + Magnesium cation + H2O <=> ADP + Orthophosphate + Magnesium protoporphyrin + 2 H+ (R03877, EC 6.6.1.1). Catalysed by magnesium chelatase subunit D: BFN03_05905.
- Heme <=> Heme O. Heme + H2O + trans,trans-Farnesyl diphosphate <=> Heme O + Diphosphate (R07411, EC 2.5.1.141). Catalysed by heme o synthase: BFN03_07500.
- Heme O <=> Heme A. Heme O + H2O + 2 Acceptor <=> Heme A + 2 Reduced acceptor (R07412, EC 1.17.99.9). Catalysed by heme a synthase: BFN03_07515.
- 3-Phospho-D-glycerate <=> 3-Phospho-D-glyceroyl phosphate. ATP + 3-Phospho-D-glycerate <=> ADP + 3-Phospho-D-glyceroyl phosphate (R01512, EC 2.7.2.3). Catalysed by phosphoglycerate kinase: BFN03_07435.
- 3-Phospho-D-glycerate <=> 3-Phosphonooxypyruvate. 3-Phospho-D-glycerate + NAD+ <=> 3-Phosphonooxypyruvate + NADH + H+ (R01513, EC 1.1.1.95). Catalysed by D-3-phosphoglycerate dehydrogenase / 2-oxoglutarate reductase: BFN03_05365.
- L-Serine <=> Pyruvate. L-Serine <=> Pyruvate + Ammonia (R00220, EC 4.3.1.19). Catalysed by threonine dehydratase: BFN03_02110, BFN03_09395.
- L-Serine <=> O-Phospho-L-serine. O-Phospho-L-serine + H2O <=> L-Serine + Orthophosphate (R00582, EC 3.1.3.3). Catalysed by phosphoserine phosphatase: BFN03_05170.
- O-Phospho-L-serine <=> 3-Phosphonooxypyruvate. O-Phospho-L-serine + 2-Oxoglutarate <=> 3-Phosphonooxypyruvate + L-Glutamate (R04173, EC 2.6.1.52). Catalysed by phosphoserine aminotransferase: BFN03_13830.
- L-Serine <=> L-Cysteine. L-Serine + Hydrogen sulfide <=> L-Cysteine + H2O (R00891, EC 4.2.1.22). Catalysed by cystathionine beta-synthase: BFN03_02085.
- L-Serine <=> L-Cystathionine. L-Serine + L-Homocysteine <=> L-Cystathionine + H2O (R01290, EC 4.2.1.22). Catalysed by cystathionine beta-synthase: BFN03_02085.
- L-Cystathionine <=> L-Cysteine. L-Cystathionine + H2O <=> L-Cysteine + Ammonia + 2-Oxobutanoate (R01001, EC 4.4.1.1). Catalysed by cystathionine gamma-lyase: BFN03_05440.
- L-Homocysteine <=> L-Methionine. 5-Methyltetrahydrofolate + L-Homocysteine <=> Tetrahydrofolate + L-Methionine (R00946, EC 2.1.1.13). Catalysed by 5-methyltetrahydrofolate--homocysteine methyltransferase: BFN03_08420.
- 2-(2'-Methylthio)ethylmalic acid <=> 3-(2'-Methylthio)ethylmalic acid (R08620, EC 4.2.1.170). Catalysed by 3-isopropylmalate/(R)-2-methylmalate dehydratase large subunit: BFN03_05405.
- 2-Oxo-5-methylthiopentanoic acid <=> Homomethionine. 2-Oxo-5-methylthiopentanoic acid + L-Amino acid <=> Homomethionine + 2-Oxo acid (R08622, EC 2.6.1.-). Catalysed by branched-chain amino acid aminotransferase: BFN03_09935.
- L-Homocysteine <=> L-Methionine. 5-Methyltetrahydropteroyltri-L-glutamate + L-Homocysteine <=> Tetrahydropteroyltri-L-glutamate + L-Methionine (R04405, EC 2.1.1.14). Catalysed by 5-methyltetrahydropteroyltriglutamate--homocysteine methyltransferase: BFN03_12940, BFN03_14010.
- D-Glycerate <=> 2-Phospho-D-glycerate. D-Glycerate + ATP <=> 2-Phospho-D-glycerate + ADP (R08572, EC 2.7.1.165). Catalysed by glycerate 2-kinase: BFN03_07160, BFN03_09910.
- 2-Phospho-D-glycerate <=> Phosphoenolpyruvate. 2-Phospho-D-glycerate <=> Phosphoenolpyruvate + H2O (R00658, EC 4.2.1.11). Catalysed by enolase 1/2/3: BFN03_01950.
- 2-Phospho-D-glycerate <=> 3-Phospho-D-glycerate (R01518, EC 5.4.2.11). Catalysed by 2,3-bisphosphoglycerate-dependent phosphoglycerate mutase: BFN03_12740; 2,3-bisphosphoglycerate-dependent phosphoglycerate mutase: BFN03_02615, BFN03_17650.
- Ammonia <=> L-Glutamine. L-Glutamine + H2O <=> L-Glutamate + Ammonia (R00256, EC 3.5.1.2, 6.3.5.5). Catalysed by glutaminase: BFN03_06565; carbamoyl-phosphate synthase large subunit: BFN03_07325; carbamoyl-phosphate synthase small subunit: BFN03_07320; phosphoribosylformylglycinamidine synthase subunit PurQ / glutaminase: BFN03_14335.
- L-Proline <=> (S)-1-Pyrroline-5-carboxylate. L-Proline + NAD+ <=> (S)-1-Pyrroline-5-carboxylate + NADH + H+ (R01248, EC 1.5.1.2). Catalysed by pyrroline-5-carboxylate reductase: BFN03_12690.
- L-Proline <=> (S)-1-Pyrroline-5-carboxylate. L-Proline + NADP+ <=> (S)-1-Pyrroline-5-carboxylate + NADPH + H+ (R01251, EC 1.5.1.2). Catalysed by pyrroline-5-carboxylate reductase: BFN03_12690.
- L-Proline <=> (S)-1-Pyrroline-5-carboxylate. L-Proline + Quinone <=> (S)-1-Pyrroline-5-carboxylate + Hydroquinone (R01253, EC 1.5.5.2). Catalysed by proline dehydrogenase: BFN03_02660.
- ATP + Glycerol <=> ADP + sn-Glycerol 3-phosphate (R00847, EC 2.7.1.30). Catalysed by glycerol kinase: BFN03_18350.
- Links sn-Glycerol 3-phosphate and Glycerol. sn-Glycerol 3-phosphate + H2O <=> Glycerol + Orthophosphate (R00841, EC 3.1.3.21). Catalysed by glycerol-1-phosphatase: BFN03_08775.
- Links 1-Acylglycerol and Glycerol. 1-Acylglycerol + H2O <=> Glycerol + Fatty acid (R01351, EC 3.1.1.23). Catalysed by acylglycerol lipase: BFN03_00240.
- Links D-Glyceraldehyde and D-Glycerate. D-Glyceraldehyde + NAD+ + H2O <=> D-Glycerate + NADH + H+ (R01752, EC 1.2.1.3). Catalysed by aldehyde dehydrogenase (NAD+): BFN03_00735, BFN03_11920.
- Links Triacylglycerol and 1,2-Diacyl-sn-glycerol. Triacylglycerol + H2O <=> 1,2-Diacyl-sn-glycerol + Fatty acid (R02250, EC 3.1.1.3). Catalysed by triacylglycerol lipase: BFN03_12020, BFN03_15610.
- CDP-diacylglycerol <=> Phosphatidylserine. CDP-diacylglycerol + L-Serine <=> CMP + Phosphatidylserine (R01800, EC 2.7.8.8). Catalysed by CDP-diacylglycerol---serine O-phosphatidyltransferase: BFN03_13115.
- Phosphatidylserine <=> Phosphatidylethanolamine. Phosphatidylserine <=> Phosphatidylethanolamine + CO2 (R02055, EC 4.1.1.65). Catalysed by phosphatidylserine decarboxylase: BFN03_13110.
- Phosphatidate <=> CDP-diacylglycerol. CTP + Phosphatidate <=> Diphosphate + CDP-diacylglycerol (R01799, EC 2.7.7.41). Catalysed by phosphatidate cytidylyltransferase: BFN03_05800.
- Phosphatidate <=> 1-Acyl-sn-glycerol 3-phosphate. Phosphatidate + CoA <=> 1-Acyl-sn-glycerol 3-phosphate + Acyl-CoA (R02241, EC 2.3.1.51). Catalysed by 1-acyl-sn-glycerol-3-phosphate acyltransferase: BFN03_09640.
- 1,2-Diacyl-sn-glycerol <=> Phosphatidate. ATP + 1,2-Diacyl-sn-glycerol <=> ADP + Phosphatidate (R02240, EC 2.7.1.107). Catalysed by diacylglycerol kinase (ATP): BFN03_00510, BFN03_06375.
- Links Triacylglycerol and 1,2-Diacyl-sn-glycerol. Triacylglycerol + CoA <=> 1,2-Diacyl-sn-glycerol + Acyl-CoA (R02251, EC 2.3.1.20). Catalysed by wax synthase / diacylglycerol O-acyltransferase: BFN03_01075, BFN03_01675, BFN03_04565, BFN03_06595, BFN03_07950, BFN03_07960, BFN03_11695; diacylglycerol O-acyltransferase / trehalose O-mycolyltransferase / mycolyltransferase Ag85: BFN03_08150, BFN03_13040, BFN03_13045, BFN03_13050, BFN03_13055, BFN03_13345, BFN03_17110, BFN03_17115, BFN03_18585.
- ADP <=> ATP. ATP + NDP <=> ADP + Nucleoside triphosphate (R00331, EC 2.7.4.6). Catalysed by nucleoside-diphosphate kinase: BFN03_10615.
- L-Ornithine <=> L-Glutamate 5-semialdehyde. L-Ornithine + 2-Oxoglutarate <=> L-Glutamate 5-semialdehyde + L-Glutamate (R00667, EC 2.6.1.13). Catalysed by ornithine--oxo-acid transaminase: BFN03_03655.
- L-Glutamate 5-semialdehyde <=> L-Glutamyl 5-phosphate. L-Glutamate 5-semialdehyde + Orthophosphate + NADP+ <=> L-Glutamyl 5-phosphate + NADPH + H+ (R03313, EC 1.2.1.41). Catalysed by glutamate-5-semialdehyde dehydrogenase: BFN03_10555.
- N-Acetyl-L-glutamate 5-semialdehyde <=> N-Acetyl-L-glutamate 5-phosphate. N-Acetyl-L-glutamate 5-semialdehyde + Orthophosphate + NADP+ <=> N-Acetyl-L-glutamate 5-phosphate + NADPH + H+ (R03443, EC 1.2.1.38). Catalysed by N-acetyl-gamma-glutamyl-phosphate reductase: BFN03_08860.

This pathway is Biosynthesis of secondary metabolites - Rhodococcus sp. WMMA185.
KEGG pathway rhw01110
